Ubiquinone and other terpenoid-quinone biosynthesis in Acidothermus cellulolyticus (strain ATCC 43068 / 11B)
Subsystem of Path2Models BMID000000141037, a genome-scale metabolic model of Acidothermus cellulolyticus (strain ATCC 43068 / 11B). It holds 13 reactions and 11 genes.
The model assigns no subsystems; reactions are grouped by the KEGG pathway of their KEGG reaction, so a group may be only a fragment of its pathway. Arrows are two-way because the pipeline did not curate directions.

- H(+) + 4-Hydroxy-3-polyprenylbenzoate <=> CO(2) + 2-Polyprenylphenol in the intracellular. 4-hydroxy-3-polyprenylbenzoate carboxy-lyase (EC 4.1.1.-), encoded by Acel_0255 or Acel_0257. KEGG R04985.
- H(+) + 4-hydroxy-3-octaprenylbenzoate <=> CO(2) + 2-octaprenylphenol in the intracellular. 3-octaprenyl-4-hydroxybenzoate carboxy-lyase (EC 4.1.1.-), encoded by Acel_0255 or Acel_0257 or MetaCyc_GIXW_263_MONOMER or MetaCyc_GIXW_265_MONOMER. KEGG R04986.
- 3-(all-trans-octaprenyl)benzene-1,2-diol + H2O + NADP(+) <=> H(+) + 2-octaprenylphenol + dioxygen + NADPH in the intracellular. R04987 (EC 1.14.13.-), no gene assigned. KEGG R04987.
- 1,4-dihydroxy-2-naphthoate + all-trans-Octaprenyl diphosphate <=> diphosphate(3-) + CO(2) + 2-Demethylmenaquinone in the intracellular. all-trans-polyprenyl diphosphate:1,4-dihydroxy-2-naphthoate polyprenyltransferase (EC 2.5.1.74), encoded by Acel_0150. KEGG R05617.
- H(+) + S-adenosyl-L-homocysteine + Menaquinone <=> S-adenosyl-L-methionine + 2-Demethylmenaquinone in the intracellular. S-adenosyl-L-methione:demethylmenaquinone methyltransferase (EC 2.1.1.163), encoded by Acel_0265. KEGG R04993.
- H(+) + Phylloquinone + S-adenosyl-L-homocysteine <=> S-adenosyl-L-methionine + demethylphylloquinone in the intracellular. R06859 (EC 2.1.1.163), encoded by Acel_0265. KEGG R06859.
- 1,4-dihydroxy-2-naphthoate + Phytyl diphosphate <=> diphosphate(3-) + CO(2) + demethylphylloquinone in the intracellular. R06858 (EC 2.5.1.-), encoded by Acel_0150. KEGG R06858.
- H(+) + diphosphate(3-) + 4-Hydroxy-3-polyprenylbenzoate <=> 4-hydroxybenzoate + all-trans-Polyprenyl diphosphate in the intracellular. Polyisopentenylpyrolinate:4-hydroxybenzoate nonaprenyltransferase (EC 2.5.1.-, 2.5.1.39), encoded by Acel_0256. KEGG R05000.
- 4-hydroxybenzoate + all-trans-Octaprenyl diphosphate <=> diphosphate(3-) + 4-hydroxy-3-octaprenylbenzoate in the intracellular. all-trans-octaprenyl-diphosphate:4-hydroxybenzoate 3-octaprenyltransferase (EC 2.5.1.-, 2.5.1.39), encoded by Acel_0256 or MetaCyc_GIXW_264_MONOMER. KEGG R05615.
- S-adenosyl-L-homocysteine + 2-Polyprenyl-3-methyl-6-methoxy-1,4-benzoquinone <=> S-adenosyl-L-methionine + 2-Polyprenyl-6-methoxy-1,4-benzoquinone in the intracellular. R08774 (EC 2.1.1.201), encoded by Acel_0265. KEGG R08774.
- H(+) + S-adenosyl-L-homocysteine + 2-Octaprenyl-3-methyl-6-methoxy-1,4-benzoquinone <=> S-adenosyl-L-methionine + 6-methoxy-2-octaprenyl-1,4-benzoquinone in the intracellular. methyltransferase (EC 2.1.1.163, 2.1.1.201), encoded by Acel_0265. KEGG R04990.
- H(+) + 2-methoxy-6-(all-trans-octaprenyl)phenol + S-adenosyl-L-homocysteine <=> S-adenosyl-L-methionine + 3-(all-trans-octaprenyl)benzene-1,2-diol in the intracellular. S-adenosyl-L-methionine:3-(all-trans-octaprenyl)benzene-1,2-diol 2-O-methyltransferase (EC 2.1.1.222, 2.1.1.64), encoded by MetaCyc_GIXW_44_MONOMER. KEGG R04988.
- 2-oxoglutarate + L-tyrosine zwitterion <=> 3-(4-hydroxyphenyl)pyruvate + L-glutamate in the intracellular. L-tyrosine:2-oxoglutarate aminotransferase (EC 2.6.1.1, 2.6.1.5, 2.6.1.57, 2.6.1.9), encoded by Acel_0035 or Acel_1059. KEGG R00734.

Genes: Acel_0255, Acel_0257, MetaCyc_GIXW_263_MONOMER, MetaCyc_GIXW_265_MONOMER, Acel_0256, MetaCyc_GIXW_264_MONOMER, Acel_0265, Acel_0150, Acel_0035, Acel_1059, MetaCyc_GIXW_44_MONOMER